Nucleotide metabolism - Thermoanaerobacterium sp. RBIITD
KEGG pathway thed01232
Organism: Thermoanaerobacterium sp. RBIITD (Prokaryotes > Bacteria > Clostridia > Thermoanaerobacterium)
The steps and any description are KEGG's general ones. This genome's genes are matched to them by orthology.
Only part of this genome's gene assignments is listed here.
Class: Pathway map

## Reactions
  IMP => Inosine. IMP + H2O <=> Inosine + Orthophosphate (R01126, EC 3.1.3.5). Catalysed by 2',3'-cyclic-nucleotide 2'-phosphodiesterase / 3'-nucleotidase / 5'-nucleotidase: SAMN05660242_0827.
  AMP => Adenosine. AMP + H2O <=> Adenosine + Orthophosphate (R00183, EC 3.1.3.5). Catalysed by 2',3'-cyclic-nucleotide 2'-phosphodiesterase / 3'-nucleotidase / 5'-nucleotidase: SAMN05660242_0827.
  N6-(1,2-Dicarboxyethyl)-AMP => AMP. N6-(1,2-Dicarboxyethyl)-AMP <=> Fumarate + AMP (R01083, EC 4.3.2.2). Catalysed by adenylosuccinate lyase: SAMN05660242_3270.
  GMP => Guanosine. GMP + H2O <=> Guanosine + Orthophosphate (R01227, EC 3.1.3.5). Catalysed by 2',3'-cyclic-nucleotide 2'-phosphodiesterase / 3'-nucleotidase / 5'-nucleotidase: SAMN05660242_0827.
  dGTP => Deoxyguanosine. dGTP + H2O <=> Deoxyguanosine + Triphosphate (R01856, EC 3.1.5.1). Catalysed by dGTPase: SAMN05660242_2673.
  dGMP => Deoxyguanosine. dGMP + H2O <=> Deoxyguanosine + Orthophosphate (R01968, EC 3.1.3.5). Catalysed by 2',3'-cyclic-nucleotide 2'-phosphodiesterase / 3'-nucleotidase / 5'-nucleotidase: SAMN05660242_0827.
  Uracil => UMP. UMP + Diphosphate <=> Uracil + 5-Phospho-alpha-D-ribose 1-diphosphate (R00966, EC 2.4.2.9). Catalysed by uracil phosphoribosyltransferase: SAMN05660242_1111.
  UMP => Uridine. UMP + H2O <=> Uridine + Orthophosphate (R00963, EC 3.1.3.5). Catalysed by 2',3'-cyclic-nucleotide 2'-phosphodiesterase / 3'-nucleotidase / 5'-nucleotidase: SAMN05660242_0827.
  CMP => Cytidine. CMP + H2O <=> Cytidine + Orthophosphate (R00511, EC 3.1.3.5). Catalysed by 2',3'-cyclic-nucleotide 2'-phosphodiesterase / 3'-nucleotidase / 5'-nucleotidase: SAMN05660242_0827.
  dUMP => Deoxyuridine. dUMP + H2O <=> Deoxyuridine + Orthophosphate (R02102, EC 3.1.3.5). Catalysed by 2',3'-cyclic-nucleotide 2'-phosphodiesterase / 3'-nucleotidase / 5'-nucleotidase: SAMN05660242_0827.
  Deoxyuridine => dUMP. ATP + Deoxyuridine <=> ADP + dUMP (R02099, EC 2.7.1.21). Catalysed by thymidine kinase: SAMN05660242_1121.
  dCMP => Deoxycytidine. dCMP + H2O <=> Deoxycytidine + Orthophosphate (R01664, EC 3.1.3.5). Catalysed by 2',3'-cyclic-nucleotide 2'-phosphodiesterase / 3'-nucleotidase / 5'-nucleotidase: SAMN05660242_0827.
  dTMP => Thymidine. dTMP + H2O <=> Thymidine + Orthophosphate (R01569, EC 3.1.3.5). Catalysed by 2',3'-cyclic-nucleotide 2'-phosphodiesterase / 3'-nucleotidase / 5'-nucleotidase: SAMN05660242_0827.
  Thymidine => dTMP. ATP + Thymidine <=> ADP + dTMP (R01567, EC 2.7.1.21). Catalysed by thymidine kinase: SAMN05660242_1121.
  Xanthosine 5'-phosphate => Xanthosine. Xanthosine 5'-phosphate + H2O <=> Xanthosine + Orthophosphate (R02719, EC 3.1.3.5). Catalysed by 2',3'-cyclic-nucleotide 2'-phosphodiesterase / 3'-nucleotidase / 5'-nucleotidase: SAMN05660242_0827.
  2'-Deoxyinosine 5'-phosphate => Deoxyinosine. 2'-Deoxyinosine 5'-phosphate + H2O <=> Deoxyinosine + Orthophosphate (R12958, EC 3.1.3.5). Catalysed by 2',3'-cyclic-nucleotide 2'-phosphodiesterase / 3'-nucleotidase / 5'-nucleotidase: SAMN05660242_0827.
  dAMP => Deoxyadenosine. dAMP + H2O <=> Deoxyadenosine + Orthophosphate (R02088, EC 3.1.3.5). Catalysed by 2',3'-cyclic-nucleotide 2'-phosphodiesterase / 3'-nucleotidase / 5'-nucleotidase: SAMN05660242_0827.

## Modules complete in this genome
  Adenine ribonucleotide biosynthesis, IMP => ADP,ATP (M00049)
